One subsystem of Ralstonia solanacearum GMI1000 iRP1476 (SysBioInra/RBApy), a genome-scale metabolic model of Ralstonia pseudosolanacearum GMI1000: 135 reactions and 21 genes.

reaction | equation | compartment | EC | gene rule | PMID
Lysophospholipase L1 2 acylglycerophosphoethanolamine n C16 0 periplasm | 1 Acyl sn glycero 3 phosphoethanolamine n C16 0 + H2O -> sn Glycero 3 phosphoethanolamine + Hexadecanoate n C16 0 + proton H | periplasm | 3.1.1.5 | RSc1717 | -
Glycerophosphodiester phosphodiesterase Glycerophosphoethanolamine | H2O + sn Glycero 3 phosphoethanolamine -> proton H + Ethanolamine + Glycerol 3 phosphate | periplasm | 3.1.4.46 | RSc0502 | -
Lysophospholipase L1 2 acylglycerophosphoglycerol n C14 0 periplasm | H2O + 1 Acyl sn glycero 3 phosphoglycerol n C14 0 -> Glycerophosphoglycerol + tetradecanoate n C14 0 + proton H | periplasm | 3.1.1.5 | RSc1717 | -
Glycerophosphodiester phosphodiesterase Glycerophosphoglycerol | H2O + Glycerophosphoglycerol -> Glycerol + Glycerol 3 phosphate + proton H | periplasm | 3.1.4.46 | RSc0502 | -
cardiolipin synthase periplasmic n C12 0 | 2 Phosphatidylglycerol didodecanoyl n C12 0 <-> cardiolipin tetradodecanoyl n C12 0 + Glycerol | periplasm | 2.7.8.- | (RSp1211) or (RSc0470) | -
cardiolipin synthase periplasmic n C14 0 | 2 Phosphatidylglycerol ditetradecanoyl n C14 0 <-> Glycerol + cardiolipin tetratetradecanoyl n C14 0 | periplasm | 2.7.8.- | (RSp1211) or (RSc0470) | -
cardiolipin synthase periplasmic n C16 1 | 2 Phosphatidylglycerol dihexadec 9 enoyl n C16 1 <-> cardiolipin tetrahexadec 9 enoyl n C16 1 + Glycerol | periplasm | 2.7.8.- | (RSp1211) or (RSc0470) | -
cardiolipin synthase periplasmic n C14 1 | 2 Phosphatidylglycerol ditetradec 7 enoyl n C14 1 <-> Glycerol + cardiolipin tetratetradec 7 enoyl n C14 1 | periplasm | 2.7.8.- | (RSp1211) or (RSc0470) | -
cardiolipin synthase periplasmic n C16 0 | 2 Phosphatidylglycerol dihexadecanoyl n C16 0 <-> Glycerol + cardiolipin tetrahexadecanoyl n C16 0 | periplasm | 2.7.8.- | (RSp1211) or (RSc0470) | -
cardiolipin synthase periplasmic n C18 1 | 2 Phosphatidylglycerol dioctadec 11 enoyl n C18 1 <-> Glycerol + cardiolipin tetraoctadec 11 enoyl n C18 1 | periplasm | 2.7.8.- | (RSp1211) or (RSc0470) | -
cardiolipin synthase periplasmic n C18 0 | 2 Phosphatidylglycerol dioctadecanoyl n C18 0 <-> cardiolipin tetraoctadecanoyl n C18 0 + Glycerol | periplasm | 2.7.8.- | (RSp1211) or (RSc0470) | -
Glycerophosphodiester phosphodiesterase Glycerophosphocholine | H2O + sn Glycero 3 phosphocholine -> Glycerol 3 phosphate + proton H + Choline | cytoplasm | 3.1.4.46 | RSc1268 | -
Phosphatidylglycerol synthase n C16 1 | CDP 1 2 dihexadec 9 enoylglycerol + Glycerol 3 phosphate -> proton H + Phosphatidylglycerophosphate dihexadec 9 enoyl n C16 1 + CMP | cytoplasm | 2.7.8.5 | RSc1072 | -
Phosphatidylserine decarboxylase n C16 1 | phosphatidylserine dihexadec 9 enoyl n C16 1 + proton H -> CO2 + phosphatidylethanolamine dihexadec 9enoyl n C16 1 | cytoplasm | 4.1.1.65 | RSc2074 | -
phosphatidylethanolamine transport via ABC system n C16 1 periplasm | H2O [cytoplasm] + phosphatidylethanolamine dihexadec 9enoyl n C16 1 [cytoplasm] + ATP [cytoplasm] -> Phosphate [cytoplasm] + phosphatidylethanolamine dihexadec 9enoyl n C16 1 [periplasm] + ADP [cytoplasm] + proton H [cytoplasm] | several | 3.6.3.- | RSc2200 | -
Phosphatidylserine decarboxylase n C16 0 | proton H + phosphatidylserine dihexadecanoyl n C16 0 -> phosphatidylethanolamine dihexadecanoyl n C16 0 + CO2 | cytoplasm | 4.1.1.65 | RSc2074 | -
phosphatidylethanolamine transport via ABC system n C16 0 periplasm | H2O [cytoplasm] + ATP [cytoplasm] + phosphatidylethanolamine dihexadecanoyl n C16 0 [cytoplasm] -> proton H [cytoplasm] + phosphatidylethanolamine dihexadecanoyl n C16 0 [periplasm] + ADP [cytoplasm] + Phosphate [cytoplasm] | several | 3.6.3.- | RSc2200 | -
Phosphatidylserine decarboxylase n C14 0 | phosphatidylserine ditetradecanoyl n C14 0 + proton H -> phosphatidylethanolamine ditetradecanoyl n C14 0 + CO2 | cytoplasm | 4.1.1.65 | RSc2074 | -
phosphatidylethanolamine transport via ABC system n C14 0 periplasm | H2O [cytoplasm] + ATP [cytoplasm] + phosphatidylethanolamine ditetradecanoyl n C14 0 [cytoplasm] -> ADP [cytoplasm] + proton H [cytoplasm] + Phosphate [cytoplasm] + phosphatidylethanolamine ditetradecanoyl n C14 0 [periplasm] | several | 3.6.3.- | RSc2200 | -
Phosphatidylserine decarboxylase n C14 1 | phosphatidylserine ditetradec 7 enoyl n C14 1 + proton H -> phosphatidylethanolamine ditetradec 7 enoyl n C14 1 + CO2 | cytoplasm | 4.1.1.65 | RSc2074 | -
phosphatidylethanolamine transport via ABC system n C14 1 periplasm | H2O [cytoplasm] + ATP [cytoplasm] + phosphatidylethanolamine ditetradec 7 enoyl n C14 1 [cytoplasm] -> proton H [cytoplasm] + ADP [cytoplasm] + phosphatidylethanolamine ditetradec 7 enoyl n C14 1 [periplasm] + Phosphate [cytoplasm] | several | 3.6.3.- | RSc2200 | -
Phosphatidylserine decarboxylase n C12 0 | phosphatidylserine didodecanoyl n C12 0 + proton H -> phosphatidylethanolamine didodecanoyl n C12 0 + CO2 | cytoplasm | 4.1.1.65 | RSc2074 | -
phosphatidylethanolamine transport via ABC system n C12 0 periplasm | ATP [cytoplasm] + H2O [cytoplasm] + phosphatidylethanolamine didodecanoyl n C12 0 [cytoplasm] -> phosphatidylethanolamine didodecanoyl n C12 0 [periplasm] + Phosphate [cytoplasm] + ADP [cytoplasm] + proton H [cytoplasm] | several | 3.6.3.- | RSc2200 | -
glycerol 3 phosphate dehydrogenase NADP | Glycerol 3 phosphate + NADP+ <-> proton H + Nicotinamide adenine dinucleotide phosphate reduced + Dihydroxyacetone_phosphate | cytoplasm | 1.1.1.94 | RSc0357 | -
Phosphatidylserine decarboxylase n C18 1 | phosphatidylserine dioctadec 11 enoyl n C18 1 + proton H -> phosphatidylethanolamine dioctadec 11 enoyl n C18 1 + CO2 | cytoplasm | 4.1.1.65 | RSc2074 | -
phosphatidylethanolamine transport via ABC system n C18 1 periplasm | ATP [cytoplasm] + H2O [cytoplasm] + phosphatidylethanolamine dioctadec 11 enoyl n C18 1 [cytoplasm] -> ADP [cytoplasm] + Phosphate [cytoplasm] + proton H [cytoplasm] + phosphatidylethanolamine dioctadec 11 enoyl n C18 1 [periplasm] | several | 3.6.3.- | RSc2200 | -
Phosphatidylserine decarboxylase n C18 0 | phosphatidylserine dioctadecanoyl n C18 0 + proton H -> CO2 + phosphatidylethanolamine dioctadecanoyl n C18 0 | cytoplasm | 4.1.1.65 | RSc2074 | -
phosphatidylethanolamine transport via ABC system n C18 0 periplasm | ATP [cytoplasm] + phosphatidylethanolamine dioctadecanoyl n C18 0 [cytoplasm] + H2O [cytoplasm] -> phosphatidylethanolamine dioctadecanoyl n C18 0 [periplasm] + ADP [cytoplasm] + proton H [cytoplasm] + Phosphate [cytoplasm] | several | 3.6.3.- | RSc2200 | -
CDP diacylglycerol synthetase n C12 0 | proton H + 1 2 didodecanoyl sn glycerol 3 phosphate + CTP -> Diphosphate + CDP 1 2 didodecanoylglycerol | cytoplasm | 2.7.7.41 | RSc1409 | -
Phosphatidylglycerol synthase n C12 0 | Glycerol 3 phosphate + CDP 1 2 didodecanoylglycerol -> Phosphatidylglycerophosphate didodecanoyl n C12 0 + proton H + CMP | cytoplasm | 2.7.8.5 | RSc1072 | -
CDP diacylglycerol synthetase n C14 0 | CTP + proton H + 1 2 ditetradecanoyl sn glycerol 3 phosphate -> CDP 1 2 ditetradecanoylglycerol + Diphosphate | cytoplasm | 2.7.7.41 | RSc1409 | -
Phosphatidylglycerol synthase n C14 0 | Glycerol 3 phosphate + CDP 1 2 ditetradecanoylglycerol -> Phosphatidylglycerophosphate ditetradecanoyl n C14 0 + CMP + proton H | cytoplasm | 2.7.8.5 | RSc1072 | -
CDP diacylglycerol synthetase n C14 1 | CTP + 1 2 ditetradec 7 enoyl sn glycerol 3 phosphate + proton H -> Diphosphate + CDP 1 2 ditetradec 7 enoylglycerol | cytoplasm | 2.7.7.41 | RSc1409 | -
Phosphatidylglycerol synthase n C14 1 | CDP 1 2 ditetradec 7 enoylglycerol + Glycerol 3 phosphate -> Phosphatidylglycerophosphate ditetradec 7 enoyl n C14 1 + proton H + CMP | cytoplasm | 2.7.8.5 | RSc1072 | -
CDP diacylglycerol synthetase n C16 0 | CTP + 1 2 dihexadecanoyl sn glycerol 3 phosphate + proton H -> Diphosphate + CDP 1 2 dihexadecanoylglycerol | cytoplasm | 2.7.7.41 | RSc1409 | -
Phosphatidylglycerol synthase n C16 0 | CDP 1 2 dihexadecanoylglycerol + Glycerol 3 phosphate -> Phosphatidylglycerophosphate dihexadecanoyl n C16 0 + CMP + proton H | cytoplasm | 2.7.8.5 | RSc1072 | -
CDP diacylglycerol synthetase n C16 1 | 1 2 dihexadec 9 enoyl sn glycerol 3 phosphate + proton H + CTP -> CDP 1 2 dihexadec 9 enoylglycerol + Diphosphate | cytoplasm | 2.7.7.41 | RSc1409 | -
Phosphatidylserine syntase n C16 1 | L_Serine + CDP 1 2 dihexadec 9 enoylglycerol -> phosphatidylserine dihexadec 9 enoyl n C16 1 + proton H + CMP | cytoplasm | 2.7.8.8 | NoAssignment | -
CDP diacylglycerol synthetase n C18 0 | CTP + 1 2 dioctadecanoyl sn glycerol 3 phosphate + proton H -> CDP 1 2 dioctadecanoylglycerol + Diphosphate | cytoplasm | 2.7.7.41 | RSc1409 | -
Phosphatidylglycerol synthase n C18 0 | Glycerol 3 phosphate + CDP 1 2 dioctadecanoylglycerol -> proton H + Phosphatidylglycerophosphate dioctadecanoyl n C18 0 + CMP | cytoplasm | 2.7.8.5 | RSc1072 | -
CDP diacylglycerol synthetase n C18 1 | 1 2 dioctadec 11 enoyl sn glycerol 3 phosphate + proton H + CTP -> Diphosphate + CDP 1 2 dioctadec 11 enoylglycerol | cytoplasm | 2.7.7.41 | RSc1409 | -
Phosphatidylglycerol synthase n C18 1 | CDP 1 2 dioctadec 11 enoylglycerol + Glycerol 3 phosphate -> Phosphatidylglycerophosphate dioctadec 11 enoyl n C18 1 + CMP + proton H | cytoplasm | 2.7.8.5 | RSc1072 | -
phosphatidylglycerol phosphate phosphatase n C18 1 | Phosphatidylglycerophosphate dioctadec 11 enoyl n C18 1 + H2O -> Phosphate + Phosphatidylglycerol dioctadec 11 enoyl n C18 1 | cytoplasm | 3.1.3.27 | RSc2769 | -
phosphatidylglycerol transport via ABC system n C18 1 periplasm | ATP [cytoplasm] + Phosphatidylglycerol dioctadec 11 enoyl n C18 1 [cytoplasm] + H2O [cytoplasm] -> Phosphatidylglycerol dioctadec 11 enoyl n C18 1 [periplasm] + Phosphate [cytoplasm] + proton H [cytoplasm] + ADP [cytoplasm] | several | 3.6.3.- | RSc2200 | -
cyclopropane fatty acid synthase Phosphatidylglycerol n C18 0 | 2 S Adenosyl L methionine + Phosphatidylglycerol dioctadec 11 enoyl n C18 1 -> 2 S Adenosyl L homocysteine + cyclopropane phosphatidylglycerol dioctadec 11 12 cyclo anoyl n C18 0 cyclo + 2 proton H | cytoplasm | 2.1.1.79 | (RSp1446) or (RSc0766) | -
phosphatidylglycerophosphate transport via ABC system n C18 1 periplasm | Phosphatidylglycerophosphate dioctadec 11 enoyl n C18 1 [cytoplasm] + H2O [cytoplasm] + ATP [cytoplasm] -> ADP [cytoplasm] + proton H [cytoplasm] + Phosphatidylglycerophosphate dioctadec 11 enoyl n C18 1 [periplasm] + Phosphate [cytoplasm] | several | 3.6.3.- | RSc2200 | -
phosphatidylglycerol phosphate phosphatase periplasm n C18 1 | H2O + Phosphatidylglycerophosphate dioctadec 11 enoyl n C18 1 -> Phosphatidylglycerol dioctadec 11 enoyl n C18 1 + Phosphate | periplasm | 3.1.3.27 | RSc2769 | -
Phosphatidylserine syntase n C18 1 | CDP 1 2 dioctadec 11 enoylglycerol + L_Serine -> proton H + CMP + phosphatidylserine dioctadec 11 enoyl n C18 1 | cytoplasm | 2.7.8.8 | NoAssignment | -
phosphatidylglycerol phosphate phosphatase n C18 0 | Phosphatidylglycerophosphate dioctadecanoyl n C18 0 + H2O -> Phosphate + Phosphatidylglycerol dioctadecanoyl n C18 0 | cytoplasm | 3.1.3.27 | RSc2769 | -
phosphatidylglycerol transport via ABC system n C18 0 periplasm | Phosphatidylglycerol dioctadecanoyl n C18 0 [cytoplasm] + ATP [cytoplasm] + H2O [cytoplasm] -> ADP [cytoplasm] + Phosphate [cytoplasm] + proton H [cytoplasm] + Phosphatidylglycerol dioctadecanoyl n C18 0 [periplasm] | several | 3.6.3.- | RSc2200 | -
phosphatidylglycerophosphate transport via ABC system n C18 0 periplasm | H2O [cytoplasm] + Phosphatidylglycerophosphate dioctadecanoyl n C18 0 [cytoplasm] + ATP [cytoplasm] -> Phosphate [cytoplasm] + ADP [cytoplasm] + Phosphatidylglycerophosphate dioctadecanoyl n C18 0 [periplasm] + proton H [cytoplasm] | several | 3.6.3.- | RSc2200 | -
phosphatidylglycerol phosphate phosphatase periplasm n C18 0 | H2O + Phosphatidylglycerophosphate dioctadecanoyl n C18 0 -> Phosphatidylglycerol dioctadecanoyl n C18 0 + Phosphate | periplasm | 3.1.3.27 | RSc2769 | -
Phosphatidylserine syntase n C18 0 | L_Serine + CDP 1 2 dioctadecanoylglycerol -> CMP + proton H + phosphatidylserine dioctadecanoyl n C18 0 | cytoplasm | 2.7.8.8 | NoAssignment | -
phosphatidylglycerol phosphate phosphatase n C16 0 | H2O + Phosphatidylglycerophosphate dihexadecanoyl n C16 0 -> Phosphate + Phosphatidylglycerol dihexadecanoyl n C16 0 | cytoplasm | 3.1.3.27 | RSc2769 | -
phosphatidylglycerol transport via ABC system n C16 0 periplasm | Phosphatidylglycerol dihexadecanoyl n C16 0 [cytoplasm] + H2O [cytoplasm] + ATP [cytoplasm] -> Phosphatidylglycerol dihexadecanoyl n C16 0 [periplasm] + ADP [cytoplasm] + Phosphate [cytoplasm] + proton H [cytoplasm] | several | 3.6.3.- | RSc2200 | -
phosphatidylglycerophosphate transport via ABC system n C16 0 periplasm | Phosphatidylglycerophosphate dihexadecanoyl n C16 0 [cytoplasm] + ATP [cytoplasm] + H2O [cytoplasm] -> proton H [cytoplasm] + ADP [cytoplasm] + Phosphate [cytoplasm] + Phosphatidylglycerophosphate dihexadecanoyl n C16 0 [periplasm] | several | 3.6.3.- | RSc2200 | -
phosphatidylglycerol phosphate phosphatase periplasm n C16 0 | H2O + Phosphatidylglycerophosphate dihexadecanoyl n C16 0 -> Phosphatidylglycerol dihexadecanoyl n C16 0 + Phosphate | periplasm | 3.1.3.27 | RSc2769 | -
Phosphatidylserine syntase n C16 0 | CDP 1 2 dihexadecanoylglycerol + L_Serine -> phosphatidylserine dihexadecanoyl n C16 0 + proton H + CMP | cytoplasm | 2.7.8.8 | NoAssignment | -
phosphatidylglycerol phosphate phosphatase n C14 1 | Phosphatidylglycerophosphate ditetradec 7 enoyl n C14 1 + H2O -> Phosphatidylglycerol ditetradec 7 enoyl n C14 1 + Phosphate | cytoplasm | 3.1.3.27 | RSc2769 | -
phosphatidylglycerol transport via ABC system n C14 1 periplasm | H2O [cytoplasm] + ATP [cytoplasm] + Phosphatidylglycerol ditetradec 7 enoyl n C14 1 [cytoplasm] -> Phosphate [cytoplasm] + Phosphatidylglycerol ditetradec 7 enoyl n C14 1 [periplasm] + proton H [cytoplasm] + ADP [cytoplasm] | several | 3.6.3.- | RSc2200 | -
phosphatidylglycerophosphate transport via ABC system n C14 1 periplasm | Phosphatidylglycerophosphate ditetradec 7 enoyl n C14 1 [cytoplasm] + H2O [cytoplasm] + ATP [cytoplasm] -> ADP [cytoplasm] + proton H [cytoplasm] + Phosphate [cytoplasm] + Phosphatidylglycerophosphate ditetradec 7 enoyl n C14 1 [periplasm] | several | 3.6.3.- | RSc2200 | -
phosphatidylglycerol phosphate phosphatase periplasm n C14 1 | H2O + Phosphatidylglycerophosphate ditetradec 7 enoyl n C14 1 -> Phosphate + Phosphatidylglycerol ditetradec 7 enoyl n C14 1 | periplasm | 3.1.3.27 | RSc2769 | -
Phosphatidylserine syntase n C14 1 | L_Serine + CDP 1 2 ditetradec 7 enoylglycerol -> proton H + CMP + phosphatidylserine ditetradec 7 enoyl n C14 1 | cytoplasm | 2.7.8.8 | NoAssignment | -
phosphatidylglycerol phosphate phosphatase n C14 0 | Phosphatidylglycerophosphate ditetradecanoyl n C14 0 + H2O -> Phosphate + Phosphatidylglycerol ditetradecanoyl n C14 0 | cytoplasm | 3.1.3.27 | RSc2769 | -
phosphatidylglycerol transport via ABC system n C14 0 periplasm | Phosphatidylglycerol ditetradecanoyl n C14 0 [cytoplasm] + H2O [cytoplasm] + ATP [cytoplasm] -> Phosphate [cytoplasm] + Phosphatidylglycerol ditetradecanoyl n C14 0 [periplasm] + ADP [cytoplasm] + proton H [cytoplasm] | several | 3.6.3.- | RSc2200 | -
phosphatidylglycerophosphate transport via ABC system n C14 0 periplasm | Phosphatidylglycerophosphate ditetradecanoyl n C14 0 [cytoplasm] + ATP [cytoplasm] + H2O [cytoplasm] -> Phosphate [cytoplasm] + ADP [cytoplasm] + Phosphatidylglycerophosphate ditetradecanoyl n C14 0 [periplasm] + proton H [cytoplasm] | several | 3.6.3.- | RSc2200 | -
phosphatidylglycerol phosphate phosphatase periplasm n C14 0 | H2O + Phosphatidylglycerophosphate ditetradecanoyl n C14 0 -> Phosphate + Phosphatidylglycerol ditetradecanoyl n C14 0 | periplasm | 3.1.3.27 | RSc2769 | -
Phosphatidylserine syntase n C14 0 | CDP 1 2 ditetradecanoylglycerol + L_Serine -> phosphatidylserine ditetradecanoyl n C14 0 + proton H + CMP | cytoplasm | 2.7.8.8 | NoAssignment | -
phosphatidylglycerol phosphate phosphatase n C14 0 | Phosphatidylglycerophosphate didodecanoyl n C12 0 + H2O -> Phosphate + Phosphatidylglycerol didodecanoyl n C12 0 | cytoplasm | 3.1.3.27 | RSc2769 | -
phosphatidylglycerol transport via ABC system n C12 0 periplasm | H2O [cytoplasm] + ATP [cytoplasm] + Phosphatidylglycerol didodecanoyl n C12 0 [cytoplasm] -> ADP [cytoplasm] + proton H [cytoplasm] + Phosphatidylglycerol didodecanoyl n C12 0 [periplasm] + Phosphate [cytoplasm] | several | 3.6.3.- | RSc2200 | -
phosphatidylglycerophosphate transport via ABC system n C12 0 periplasm | ATP [cytoplasm] + H2O [cytoplasm] + Phosphatidylglycerophosphate didodecanoyl n C12 0 [cytoplasm] -> Phosphatidylglycerophosphate didodecanoyl n C12 0 [periplasm] + proton H [cytoplasm] + Phosphate [cytoplasm] + ADP [cytoplasm] | several | 3.6.3.- | RSc2200 | -
phosphatidylglycerol phosphate phosphatase periplasm n C14 0 | Phosphatidylglycerophosphate didodecanoyl n C12 0 + H2O -> Phosphatidylglycerol didodecanoyl n C12 0 + Phosphate | periplasm | 3.1.3.27 | RSc2769 | -
Phosphatidylserine syntase n C12 0 | L_Serine + CDP 1 2 didodecanoylglycerol -> phosphatidylserine didodecanoyl n C12 0 + CMP + proton H | cytoplasm | 2.7.8.8 | NoAssignment | -
cyclopropane fatty acid synthase Phosphatidylethanolamine n C18 0 | phosphatidylethanolamine dioctadec 11 enoyl n C18 1 + 2 S Adenosyl L methionine -> 2 proton H + cyclopropane phosphatidylethanolamine dioctadec 11 12 cyclo anoyl n C18 0 cyclo + 2 S Adenosyl L homocysteine | cytoplasm | 2.1.1.79 | (RSp1446) or (RSc0766) | -
cyclopropane fatty acid synthase Phosphatidylethanolamine n C16 0 | phosphatidylethanolamine dihexadec 9enoyl n C16 1 + 2 S Adenosyl L methionine -> 2 S Adenosyl L homocysteine + cyclopropane phosphatidylethanolamine dihexadec 9 10 cyclo anoyl n C16 0 cyclo + 2 proton H | cytoplasm | 2.1.1.79 | (RSp1446) or (RSc0766) | -
phosphatidylglycerol phosphate phosphatase n C16 1 | H2O + Phosphatidylglycerophosphate dihexadec 9 enoyl n C16 1 -> Phosphate + Phosphatidylglycerol dihexadec 9 enoyl n C16 1 | cytoplasm | 3.1.3.27 | RSc2769 | -
cyclopropane fatty acid synthase Phosphatidylglycerol n C16 0 | 2 S Adenosyl L methionine + Phosphatidylglycerol dihexadec 9 enoyl n C16 1 -> 2 S Adenosyl L homocysteine + 2 proton H + cyclopropane phosphatidylglycerol dihexadec 9 10 cyclo anoyl n C16 0 cyclo | cytoplasm | 2.1.1.79 | (RSp1446) or (RSc0766) | -
phosphatidylglycerol transport via ABC system n C16 1 periplasm | ATP [cytoplasm] + Phosphatidylglycerol dihexadec 9 enoyl n C16 1 [cytoplasm] + H2O [cytoplasm] -> ADP [cytoplasm] + Phosphatidylglycerol dihexadec 9 enoyl n C16 1 [periplasm] + proton H [cytoplasm] + Phosphate [cytoplasm] | several | 3.6.3.- | RSc2200 | -
phosphatidylglycerophosphate transport via ABC system n C16 1 periplasm | H2O [cytoplasm] + Phosphatidylglycerophosphate dihexadec 9 enoyl n C16 1 [cytoplasm] + ATP [cytoplasm] -> proton H [cytoplasm] + Phosphatidylglycerophosphate dihexadec 9 enoyl n C16 1 [periplasm] + Phosphate [cytoplasm] + ADP [cytoplasm] | several | 3.6.3.- | RSc2200 | -
phosphatidylglycerol phosphate phosphatase periplasm n C16 1 | Phosphatidylglycerophosphate dihexadec 9 enoyl n C16 1 + H2O -> Phosphate + Phosphatidylglycerol dihexadec 9 enoyl n C16 1 | periplasm | 3.1.3.27 | RSc2769 | -
acyl phosphate glycerol 3 phosphate acyltransferase C14 0 | Tetradecanoyl phosphate n C14 0 + Glycerol 3 phosphate -> 1 tetradecanoyl sn glycerol 3 phosphate + Phosphate + proton H | cytoplasm | 2.3.1.n5 | RSc2546 | -
1 tetradecanoyl sn glycerol 3 phosphate O acyltransferase n C14 0 | Myristoyl ACP n C14 0ACP + 1 tetradecanoyl sn glycerol 3 phosphate -> 1 2 ditetradecanoyl sn glycerol 3 phosphate + acyl carrier protein | cytoplasm | 2.3.1.51 | (RSp0371) or (RSc0522) or (RSc0680) | -
phosphatidate transport via ABC system n C14 0 periplasm | H2O [cytoplasm] + ATP [cytoplasm] + 1 2 ditetradecanoyl sn glycerol 3 phosphate [cytoplasm] -> proton H [cytoplasm] + ADP [cytoplasm] + 1 2 ditetradecanoyl sn glycerol 3 phosphate [periplasm] + Phosphate [cytoplasm] | several | 3.6.3.- | RSc2200 | -
acyl phosphate glycerol 3 phosphate acyltransferase C14 1 | Glycerol 3 phosphate + Tetradecenoyl phosphate n C14 1 -> proton H + 1 tetradec 7 enoyl sn glycerol 3 phosphate + Phosphate | cytoplasm | 2.3.1.n5 | RSc2546 | -
1 tetradec 7 enoyl sn glycerol 3 phosphate O acyltransferase n C14 1 | cis tetradec 7 enoyl acyl carrier protein n C14 1 + 1 tetradec 7 enoyl sn glycerol 3 phosphate -> acyl carrier protein + 1 2 ditetradec 7 enoyl sn glycerol 3 phosphate | cytoplasm | 2.3.1.51 | (RSp0371) or (RSc0522) or (RSc0680) | -
phosphatidate transport via ABC system n C14 1 periplasm | ATP [cytoplasm] + 1 2 ditetradec 7 enoyl sn glycerol 3 phosphate [cytoplasm] + H2O [cytoplasm] -> Phosphate [cytoplasm] + proton H [cytoplasm] + ADP [cytoplasm] + 1 2 ditetradec 7 enoyl sn glycerol 3 phosphate [periplasm] | several | 3.6.3.- | RSc2200 | -
acyl phosphate glycerol 3 phosphate acyltransferase C16 0 | Glycerol 3 phosphate + Hexadecanoyl phosphate n C16 0 -> Phosphate + proton H + 1 hexadecanoyl sn glycerol 3 phosphate | cytoplasm | 2.3.1.n5 | RSc2546 | -
1 hexadecanoyl sn glycerol 3 phosphate O acyltransferase n C16 0 | 1 hexadecanoyl sn glycerol 3 phosphate + Palmitoyl ACP n C16 0ACP -> acyl carrier protein + 1 2 dihexadecanoyl sn glycerol 3 phosphate | cytoplasm | 2.3.1.51 | (RSp0371) or (RSc0522) or (RSc0680) | -
phosphatidate transport via ABC system n C16 0 periplasm | H2O [cytoplasm] + 1 2 dihexadecanoyl sn glycerol 3 phosphate [cytoplasm] + ATP [cytoplasm] -> Phosphate [cytoplasm] + 1 2 dihexadecanoyl sn glycerol 3 phosphate [periplasm] + ADP [cytoplasm] + proton H [cytoplasm] | several | 3.6.3.- | RSc2200 | -
acyl phosphate glycerol 3 phosphate acyltransferase C16 1 | Hexadecanoyl phosphate n C16 1 + Glycerol 3 phosphate -> Phosphate + proton H + 1 hexadec 9 enoyl sn glycerol 3 phosphate | cytoplasm | 2.3.1.n5 | RSc2546 | -
1 hexadec 7 enoyl sn glycerol 3 phosphate O acyltransferase n C16 1 | 1 hexadec 9 enoyl sn glycerol 3 phosphate + cis hexadec 9 enoyl acyl carrier protein n C16 1 -> acyl carrier protein + 1 2 dihexadec 9 enoyl sn glycerol 3 phosphate | cytoplasm | 2.3.1.51 | (RSp0371) or (RSc0522) or (RSc0680) | -
phosphatidate transport via ABC system n C16 1 periplasm | ATP [cytoplasm] + 1 2 dihexadec 9 enoyl sn glycerol 3 phosphate [cytoplasm] + H2O [cytoplasm] -> proton H [cytoplasm] + Phosphate [cytoplasm] + ADP [cytoplasm] + 1 2 dihexadec 9 enoyl sn glycerol 3 phosphate [periplasm] | several | 3.6.3.- | RSc2200 | -
acyl phosphate glycerol 3 phosphate acyltransferase C18 0 | Octadecanoyl phosphate n C18 0 + Glycerol 3 phosphate -> 1 octadecanoyl sn glycerol 3 phosphate + Phosphate + proton H | cytoplasm | 2.3.1.n5 | RSc2546 | -
1 octadecanoyl sn glycerol 3 phosphate O acyltransferase n C18 0 | 1 octadecanoyl sn glycerol 3 phosphate + Octadecanoyl ACP n C18 0ACP -> 1 2 dioctadecanoyl sn glycerol 3 phosphate + acyl carrier protein | cytoplasm | 2.3.1.51 | (RSp0371) or (RSc0522) or (RSc0680) | -
phosphatidate transport via ABC system n C18 0 periplasm | 1 2 dioctadecanoyl sn glycerol 3 phosphate [cytoplasm] + H2O [cytoplasm] + ATP [cytoplasm] -> proton H [cytoplasm] + 1 2 dioctadecanoyl sn glycerol 3 phosphate [periplasm] + ADP [cytoplasm] + Phosphate [cytoplasm] | several | 3.6.3.- | RSc2200 | -
acyl phosphate glycerol 3 phosphate acyltransferase C18 1 | Glycerol 3 phosphate + Octadecanoyl phosphate n C18 1 -> proton H + Phosphate + 1 octadec 11 enoyl sn glycerol 3 phosphate | cytoplasm | 2.3.1.n5 | RSc2546 | -
1 octadec 7 enoyl sn glycerol 3 phosphate O acyltransferase n C18 1 | 1 octadec 11 enoyl sn glycerol 3 phosphate + cis octadec 11 enoyl acyl carrier protein n C18 1 -> acyl carrier protein + 1 2 dioctadec 11 enoyl sn glycerol 3 phosphate | cytoplasm | 2.3.1.51 | (RSp0371) or (RSc0522) or (RSc0680) | -
phosphatidate transport via ABC system n C18 1 periplasm | 1 2 dioctadec 11 enoyl sn glycerol 3 phosphate [cytoplasm] + ATP [cytoplasm] + H2O [cytoplasm] -> Phosphate [cytoplasm] + ADP [cytoplasm] + 1 2 dioctadec 11 enoyl sn glycerol 3 phosphate [periplasm] + proton H [cytoplasm] | several | 3.6.3.- | RSc2200 | -
acyl phosphate glycerol 3 phosphate acyltransferase C12 0 | Dodecanoly phosphate n C12 0 + Glycerol 3 phosphate -> proton H + 1 dodecanoyl sn glycerol 3 phosphate + Phosphate | cytoplasm | 2.3.1.n5 | RSc2546 | -
1 tetradecanoyl sn glycerol 3 phosphate O acyltransferase n C12 0 | 1 dodecanoyl sn glycerol 3 phosphate + Dodecanoyl ACP n C12 0ACP -> 1 2 didodecanoyl sn glycerol 3 phosphate + acyl carrier protein | cytoplasm | 2.3.1.51 | (RSp0371) or (RSc0522) or (RSc0680) | -
phosphatidate transport via ABC system n C12 0 periplasm | ATP [cytoplasm] + H2O [cytoplasm] + 1 2 didodecanoyl sn glycerol 3 phosphate [cytoplasm] -> Phosphate [cytoplasm] + 1 2 didodecanoyl sn glycerol 3 phosphate [periplasm] + ADP [cytoplasm] + proton H [cytoplasm] | several | 3.6.3.- | RSc2200 | -
Glycerophosphodiester phosphodiesterase Glycerophosphoethanolamine | sn Glycero 3 phosphoethanolamine + H2O -> Ethanolamine + Glycerol 3 phosphate + proton H | cytoplasm | 3.1.4.46 | RSc1268 | -
Ethanolamine ammonia lyase | Ethanolamine -> Acetaldehyde + Ammonium | cytoplasm | 4.3.1.7 | RSc3126 and RSc3127 | -
Glycerophosphodiester phosphodiesterase Glycerophosphoinositol | sn Glycero 3 phospho 1 inositol + H2O -> myo_Inositol + proton H + Glycerol 3 phosphate | cytoplasm | 3.1.4.46 | RSc1268 | -
Glycerophosphodiester phosphodiesterase Glycerophosphoserine | H2O + Glycerophosphoserine -> L_Serine + Glycerol 3 phosphate + proton H | cytoplasm | 3.1.4.46 | RSc1268 | -
Glycerophosphodiester phosphodiesterase Glycerophosphoglycerol | Glycerophosphoglycerol + H2O -> Glycerol 3 phosphate + Glycerol + proton H | cytoplasm | 3.1.4.46 | RSc1268 | -
diacylglycerol kinase n C14 0 | 1 2 Diacyl sn glycerol ditetradecanoyl n C14 0 + ATP -> 1 2 ditetradecanoyl sn glycerol 3 phosphate + proton H + ADP | cytoplasm | 2.7.1.107 | RSc2085 | -
diacylglycerol kinase n C12 0 | 1 2 Diacyl sn glycerol didodecanoyl n C12 0 + ATP -> proton H + 1 2 didodecanoyl sn glycerol 3 phosphate + ADP | cytoplasm | 2.7.1.107 | RSc2085 | -
diacylglycerol kinase n C16 0 | 1 2 Diacyl sn glycerol dihexadecanoyl n C16 0 + ATP -> proton H + 1 2 dihexadecanoyl sn glycerol 3 phosphate + ADP | cytoplasm | 2.7.1.107 | RSc2085 | -
diacylglycerol kinase n C16 1 | ATP + 1 2 Diacyl sn glycerol dihexadec 9 enoyl n C16 1 -> proton H + ADP + 1 2 dihexadec 9 enoyl sn glycerol 3 phosphate | cytoplasm | 2.7.1.107 | RSc2085 | -
diacylglycerol kinase n C14 1 | 1 2 Diacyl sn glycerol ditetradec 7 enoyl n C14 1 + ATP -> ADP + 1 2 ditetradec 7 enoyl sn glycerol 3 phosphate + proton H | cytoplasm | 2.7.1.107 | RSc2085 | -
diacylglycerol kinase n C18 0 | 1 2 Diacyl sn glycerol dioctadecanoyl n C18 0 + ATP -> 1 2 dioctadecanoyl sn glycerol 3 phosphate + proton H + ADP | cytoplasm | 2.7.1.107 | RSc2085 | -
diacylglycerol kinase n C18 1 | ATP + 1 2 Diacyl sn glycerol dioctadec 11 enoyl n C18 1 -> 1 2 dioctadec 11 enoyl sn glycerol 3 phosphate + ADP + proton H | cytoplasm | 2.7.1.107 | RSc2085 | -
Lysophospholipase L1 2 acylglycerophosphotidate n C16 0 periplasm | 1 hexadecanoyl sn glycerol 3 phosphate + H2O -> Glycerol 3 phosphate + Hexadecanoate n C16 0 + proton H | periplasm | 3.1.1.5 | RSc1717 | -
Lysophospholipase L1 2 acylglycerophosphoglycerol n C14 1 periplasm | 1 Acyl sn glycero 3 phosphoglycerol n C14 1 + H2O -> tetradecenoate n C14 1 + proton H + Glycerophosphoglycerol | periplasm | 3.1.1.5 | RSc1717 | -
Glycerophosphodiester phosphodiesterase Glycerophosphocholine | H2O + sn Glycero 3 phosphocholine -> Choline + Glycerol 3 phosphate + proton H | periplasm | 3.1.4.46 | RSc0502 | -
Lysophospholipase L1 2 acylglycerophosphotidate n C12 0 periplasm | 1 dodecanoyl sn glycerol 3 phosphate + H2O -> proton H + Dodecanoate n C12 0 + Glycerol 3 phosphate | periplasm | 3.1.1.5 | RSc1717 | -
Lysophospholipase L1 2 acylglycerophosphotidate n C18 1 periplasm | H2O + 1 octadec 11 enoyl sn glycerol 3 phosphate -> Glycerol 3 phosphate + octadecenoate n C18 1 + proton H | periplasm | 3.1.1.5 | RSc1717 | -
Lysophospholipase L1 2 acylglycerophosphoethanolamine n C14 1 periplasm | H2O + 1 Acyl sn glycero 3 phosphoethanolamine n C14 1 -> sn Glycero 3 phosphoethanolamine + proton H + tetradecenoate n C14 1 | periplasm | 3.1.1.5 | RSc1717 | -
Glycerophosphodiester phosphodiesterase Glycerophosphoserine | H2O + Glycerophosphoserine -> L_Serine + Glycerol 3 phosphate + proton H | periplasm | 3.1.4.46 | RSc0502 | -
Lysophospholipase L1 2 acylglycerophosphotidate n C14 1 periplasm | 1 tetradec 7 enoyl sn glycerol 3 phosphate + H2O -> Glycerol 3 phosphate + proton H + tetradecenoate n C14 1 | periplasm | 3.1.1.5 | RSc1717 | -
Lysophospholipase L1 2 acylglycerophosphoglycerol n C18 0 periplasm | H2O + 1 Acyl sn glycero 3 phosphoglycerol n C18 0 -> proton H + Glycerophosphoglycerol + octadecanoate n C18 0 | periplasm | 3.1.1.5 | RSc1717 | -
Lysophospholipase L1 2 acylglycerophosphoethanolamine n C14 0 periplasm | 1 Acyl sn glycero 3 phosphoethanolamine n C14 0 + H2O -> tetradecanoate n C14 0 + proton H + sn Glycero 3 phosphoethanolamine | periplasm | 3.1.1.5 | RSc1717 | -
Lysophospholipase L1 2 acylglycerophosphoethanolamine n C18 0 periplasm | H2O + 1 Acyl sn glycero 3 phosphoethanolamine n C18 0 -> sn Glycero 3 phosphoethanolamine + octadecanoate n C18 0 + proton H | periplasm | 3.1.1.5 | RSc1717 | -
Lysophospholipase L1 2 acylglycerophosphoglycerol n C16 0 periplasm | H2O + 1 Acyl sn glycero 3 phosphoglycerol n C16 0 -> Hexadecanoate n C16 0 + Glycerophosphoglycerol + proton H | periplasm | 3.1.1.5 | RSc1717 | -
Lysophospholipase L1 2 acylglycerophosphoglycerol n C12 0 periplasm | 1 Acyl sn glycero 3 phosphoglycerol n C12 0 + H2O -> Glycerophosphoglycerol + proton H + Dodecanoate n C12 0 | periplasm | 3.1.1.5 | RSc1717 | -
Lysophospholipase L1 2 acylglycerophosphotidate n C18 0 periplasm | 1 octadecanoyl sn glycerol 3 phosphate + H2O -> octadecanoate n C18 0 + Glycerol 3 phosphate + proton H | periplasm | 3.1.1.5 | RSc1717 | -
Lysophospholipase L1 2 acylglycerophosphotidate n C14 0 periplasm | 1 tetradecanoyl sn glycerol 3 phosphate + H2O -> proton H + Glycerol 3 phosphate + tetradecanoate n C14 0 | periplasm | 3.1.1.5 | RSc1717 | -
Lysophospholipase L1 2 acylglycerophosphoethanolamine n C18 1 periplasm | 1 Acyl sn glycero 3 phosphoethanolamine n C18 1 + H2O -> proton H + octadecenoate n C18 1 + sn Glycero 3 phosphoethanolamine | periplasm | 3.1.1.5 | RSc1717 | -
Lysophospholipase L1 2 acylglycerophosphoethanolamine n C16 1 periplasm | H2O + 1 Acyl sn glycero 3 phosphoethanolamine n C16 1 -> Hexadecenoate n C16 1 + proton H + sn Glycero 3 phosphoethanolamine | periplasm | 3.1.1.5 | RSc1717 | -
Lysophospholipase L1 2 acylglycerophosphoglycerol n C18 1 periplasm | H2O + 1 Acyl sn glycero 3 phosphoglycerol n C18 1 -> proton H + Glycerophosphoglycerol + octadecenoate n C18 1 | periplasm | 3.1.1.5 | RSc1717 | -
Lysophospholipase L1 2 acylglycerophosphoglycerol n C16 1 periplasm | 1 Acyl sn glycero 3 phosphoglycerol n C16 1 + H2O -> Hexadecenoate n C16 1 + Glycerophosphoglycerol + proton H | periplasm | 3.1.1.5 | RSc1717 | -
Glycerophosphodiester phosphodiesterase Glycerophosphoinositol | sn Glycero 3 phospho 1 inositol + H2O -> proton H + Glycerol 3 phosphate + myo_Inositol | periplasm | 3.1.4.46 | RSc0502 | -
Lysophospholipase L1 2 acylglycerophosphoethanolamine n C12 0 periplasm | H2O + 1 Acyl sn glycero 3 phosphoethanolamine n C12 0 -> proton H + sn Glycero 3 phosphoethanolamine + Dodecanoate n C12 0 | periplasm | 3.1.1.5 | RSc1717 | -
Lysophospholipase L1 2 acylglycerophosphotidate n C16 1 periplasm | H2O + 1 hexadec 9 enoyl sn glycerol 3 phosphate -> Hexadecenoate n C16 1 + Glycerol 3 phosphate + proton H | periplasm | 3.1.1.5 | RSc1717 | -

Subsystem: Glycerophospholipid metabolism